# Cardiolipin Biosynthesis CL(10:0/i-15:0/i-19:0/i-24:0) (SMP0181630, PW183322)

Organism: Homo sapiens
Category: Metabolic

## Summary
Cardiolipin (CL) is an important component of the inner mitochondrial membrane where it constitutes about 20% of the total lipid composition. It is essential for the optimal function of numerous enzymes that are involved in mitochondrial energy metabolism (Wikipedia). Cardiolipin biosynthesis occurs mainly in the mitochondria, but there also exists an alternative synthesis route for CDP-diacylglycerol that takes place in the endoplasmic reticulum. This second route may supplement this pathway. All membrane-localized enzymes are coloured dark green in the image. First, dihydroxyacetone phosphate (or glycerone phosphate) from glycolysis is used by the cytosolic enzyme glycerol-3-phosphate dehydrogenase [NAD(+)] to synthesize sn-glycerol 3-phosphate. Second, the mitochondrial outer membrane enzyme glycerol-3-phosphate acyltransferase esterifies an acyl-group to the sn-1 position of sn-glycerol 3-phosphate to form 1-acyl-sn-glycerol 3-phosphate (lysophosphatidic acid or LPA). Third, the enzyme 1-acyl-sn-glycerol-3-phosphate acyltransferase converts LPA into phosphatidic acid (PA or 1,2-diacyl-sn-glycerol 3-phosphate) by esterifying an acyl-group to the sn-2 position of the glycerol backbone. PA is then transferred to the inner mitochondrial membrane to continue cardiolipin synthesis. Fourth, magnesium-dependent phosphatidate cytidylyltransferase catalyzes the conversion of PA into CDP-diacylglycerol. Fifth, CDP-diacylglycerol--glycerol-3-phosphate 3-phosphatidyltransferase synthesizes phosphatidylglycerophosphate (PGP). Sixth, phosphatidylglycerophosphatase and protein-tyrosine phosphatase dephosphorylates PGP to form phosphatidylglycerol (PG). Last, cardiolipin synthase catalyzes the synthesis of cardiolipin by transferring a phosphatidyl group from a second CDP-diacylglycerol to PG. It requires a divalent metal cation cofactor.

## Proteins
Glycerol-3-phosphate dehydrogenase [NAD(+)], cytoplasmic (GPD1, P21695); 1-Acyl-sn-glycerol-3-phosphate acyltransferase epsilon (AGPAT5, Q9NUQ2); Phosphatidate cytidylyltransferase 2 (CDS2, O95674); CDP-diacylglycerol--glycerol-3-phosphate 3-phosphatidyltransferase, mitochondrial (PGS1, Q32NB8); Phosphatidylglycerophosphatase and protein-tyrosine phosphatase 1 (PTPMT1, Q8WUK0); Cardiolipin synthase (CRLS1, Q9UJA2); Glycerol-3-phosphate acyltransferase

## Genes in the diagram
GPAM

## Metabolites
CDP-DG(i-19:0/i-24:0); Coenzyme A; Cytidine monophosphate; Cytidine triphosphate; Decanoyl-CoA; Dihydroxyacetone phosphate; Glycerol 3-phosphate; Hydrogen Ion; Isopentadecanoyl-CoA; LysoPA(10:0/0:0); NAD; NADH; PA(10:0/i-15:0); PG(16:0/16:0); Phosphate; Pyrophosphate; Water

## Reactions among these elements
1. Dihydroxyacetone phosphate + NADH => Glycerol 3-phosphate + NAD; catalyst: Glycerol-3-phosphate dehydrogenase [NAD(+)], cytoplasmic (GPD1)
2. Decanoyl-CoA + Glycerol 3-phosphate => Coenzyme A + LysoPA(10:0/0:0); catalyst: Glycerol-3-phosphate acyltransferase (GPAM), glycerol-3-phosphate acyltransferase
3. LysoPA(10:0/0:0) + Isopentadecanoyl-CoA => Coenzyme A + PA(10:0/i-15:0); catalyst: 1-Acyl-sn-glycerol-3-phosphate acyltransferase epsilon

## References
PMID 16678169, PMID 21173190, PMID 22409430, PMID 16460752, PMID 24549054, PMID 7772607, PMID 14702039, PMID 17974005